Cardiolipin Biosynthesis CL(16:1(9Z)/22:6(4Z,7Z,10Z,13Z,16Z,19Z)/18:1(11Z)/18:1(11Z)) (SMP0093368, PW094389)

Organism: Rattus norvegicus
Category: Metabolic

Summary
Cardiolipin (CL) is an important component of the inner mitochondrial membrane where it constitutes about 20% of the total lipid composition. It is essential for the optimal function of numerous enzymes that are involved in mitochondrial energy metabolism (Wikipedia). Cardiolipin biosynthesis occurs mainly in the mitochondria, but there also exists an alternative synthesis route for CDP-diacylglycerol that takes place in the endoplasmic reticulum. This second route may supplement this pathway. All membrane-localized enzymes are coloured dark green in the image. First, dihydroxyacetone phosphate (or glycerone phosphate) from glycolysis is used by the cytosolic enzyme glycerol-3-phosphate dehydrogenase [NAD(+)] to synthesize sn-glycerol 3-phosphate. Second, the mitochondrial outer membrane enzyme glycerol-3-phosphate acyltransferase esterifies an acyl-group to the sn-1 position of sn-glycerol 3-phosphate to form 1-acyl-sn-glycerol 3-phosphate (lysophosphatidic acid or LPA). Third, the enzyme 1-acyl-sn-glycerol-3-phosphate acyltransferase converts LPA into phosphatidic acid (PA or 1,2-diacyl-sn-glycerol 3-phosphate) by esterifying an acyl-group to the sn-2 position of the glycerol backbone. PA is then transferred to the inner mitochondrial membrane to continue cardiolipin synthesis. Fourth, magnesium-dependent phosphatidate cytidylyltransferase catalyzes the conversion of PA into CDP-diacylglycerol. Fifth, CDP-diacylglycerol--glycerol-3-phosphate 3-phosphatidyltransferase synthesizes phosphatidylglycerophosphate (PGP). Sixth, phosphatidylglycerophosphatase and protein-tyrosine phosphatase dephosphorylates PGP to form phosphatidylglycerol (PG). Last, cardiolipin synthase catalyzes the synthesis of cardiolipin by transferring a phosphatidyl group from a second CDP-diacylglycerol to PG. It requires a divalent metal cation cofactor.

Proteins
Phosphatidate cytidylyltransferase (Cds2, G3V8W2); Phosphatidylglycerophosphatase and protein-tyrosine phosphatase 1 (Ptpmt1, G3V7B6); CDP-diacylglycerol--glycerol-3-phosphate 3-phosphatidyltransferase (Pgs1, D4A5W8); Cardiolipin synthase (CMP-forming) (Crls1, Q5U2V5); Glycerol-3-phosphate dehydrogenase [NAD(+)] (Gpd1l, D3ZAP9); Glycerol-3-phosphate acyltransferase 2, mitochondrial (Gpat2, D3ZI76); 1-acylglycerol-3-phosphate O-acyltransferase 1

Metabolites
CDP-DG(16:1(9Z)/22:6(4Z,7Z,10Z,13Z,16Z,19Z)); CDP-DG(18:1(11Z)/18:1(11Z)); CL(16:1(9Z)/22:6(4Z,7Z,10Z,13Z,16Z,19Z)/18:1(11Z)/18:1(11Z)); Coenzyme A; Cytidine monophosphate; Cytidine triphosphate; Dihydroxyacetone phosphate; Docosahexaenoyl-CoA; Glycerol 3-phosphate; Hydrogen Ion; LPA(16:1(9Z)/0:0); NAD; NADH; PA(16:1(9Z)/22:6(4Z,7Z,10Z,13Z,16Z,19Z)); PG(16:1(9Z)/22:6(4Z,7Z,10Z,13Z,16Z,19Z)); PGP(16:1(9Z)/22:6(4Z,7Z,10Z,13Z,16Z,19Z)); Palmitoleyl-CoA; Phosphate; Pyrophosphate; Water

Reactions and transport
1. NADH + Dihydroxyacetone phosphate + Hydrogen Ion => NAD + Glycerol 3-phosphate; catalysed by Glycerol-3-phosphate dehydrogenase [NAD(+)], cytoplasmic (Gpd1l)
2. Palmitoleyl-CoA + Glycerol 3-phosphate => Coenzyme A + LPA(16:1(9Z)/0:0); catalysed by Glycerol-3-phosphate acyltransferase 2, mitochondrial (Gpat2)
3. Docosahexaenoyl-CoA + LPA(16:1(9Z)/0:0) => Coenzyme A + PA(16:1(9Z)/22:6(4Z,7Z,10Z,13Z,16Z,19Z)); catalysed by 1-acylglycerol-3-phosphate O-acyltransferase 1
4. Transport: PA(16:1(9Z)/22:6(4Z,7Z,10Z,13Z,16Z,19Z)) [Mitochondrial Outer Membrane] => PA(16:1(9Z)/22:6(4Z,7Z,10Z,13Z,16Z,19Z)) [Mitochondrial Inner Membrane]
5. PA(16:1(9Z)/22:6(4Z,7Z,10Z,13Z,16Z,19Z)) + Cytidine triphosphate => CDP-DG(16:1(9Z)/22:6(4Z,7Z,10Z,13Z,16Z,19Z)) + Pyrophosphate; catalysed by Phosphatidate cytidylyltransferase (Cds2); EC 2.7.7.41
6. CDP-DG(16:1(9Z)/22:6(4Z,7Z,10Z,13Z,16Z,19Z)) + Glycerol 3-phosphate => PGP(16:1(9Z)/22:6(4Z,7Z,10Z,13Z,16Z,19Z)) + Cytidine monophosphate; catalysed by CDP-diacylglycerol--glycerol-3-phosphate 3-phosphatidyltransferase (Pgs1); EC 2.7.8.5
7. PGP(16:1(9Z)/22:6(4Z,7Z,10Z,13Z,16Z,19Z)) + Water => PG(16:1(9Z)/22:6(4Z,7Z,10Z,13Z,16Z,19Z)) + Phosphate; catalysed by Phosphatidylglycerophosphatase and protein-tyrosine phosphatase 1 (Ptpmt1)
8. PG(16:1(9Z)/22:6(4Z,7Z,10Z,13Z,16Z,19Z)) + CDP-DG(18:1(11Z)/18:1(11Z)) => Cytidine monophosphate + CL(16:1(9Z)/22:6(4Z,7Z,10Z,13Z,16Z,19Z)/18:1(11Z)/18:1(11Z)); catalysed by Cardiolipin synthase (CMP-forming) (Crls1)

Linked pathways
Glycolysis via Dihydroxyacetone phosphate